chlorosalicylate degradation in Serinicoccus marinus
Subsystem of Serinicoccus-marinus (paromita98/RECONSTRUCTION-OF-GENOME-SCALE-METABOLIC-MODEL), a genome-scale metabolic model of Serinicoccus marinus. It holds 3 reactions and 4 genes.

1. 3-oxoadipate:NAD+ oxidoreductase (rxn02141_c0), EC 1.3.1.32
   H+ + NADH + Maleylacetate -> NAD + 3-Oxoadipate  (cytosol)
   Genes: NZ_CP043808_1_1169361_1170830 or NZ_CP043808_1_118565_117198 or NZ_CP043808_1_1233613_1234986 or NZ_CP043808_1_1243233_1244681
   KEGG R02988; MetaNetX MNXR107871

2. 3-oxoadipate:NADP+ oxidoreductase (rxn02142_c0), EC 1.3.1.32
   H+ + NADPH + Maleylacetate -> NADP + 3-Oxoadipate  (cytosol)
   Genes: NZ_CP043808_1_1169361_1170830 or NZ_CP043808_1_118565_117198 or NZ_CP043808_1_1233613_1234986 or NZ_CP043808_1_1243233_1244681
   KEGG R02989; MetaNetX MNXR107872

3. maleylacetate reductase (rxn16086_c0), EC 1.3.1.32
   H+ + NADH + 5-Methylmaleylacetate -> NAD + 2-Methyl-3-oxoadipate  (cytosol)
   Genes: NZ_CP043808_1_1169361_1170830 or NZ_CP043808_1_118565_117198 or NZ_CP043808_1_1233613_1234986 or NZ_CP043808_1_1243233_1244681